One subsystem of Path2Models BMID000000140249, a genome-scale metabolic model of Granulicella mallensis (strain ATCC BAA-1857 / DSM 23137 / MP5ACTX8): 1 reaction and 1 gene.
The model assigns no subsystems; reactions are grouped by the KEGG pathway of their KEGG reaction, so a group may be only a fragment of its pathway. Arrows are two-way because the pipeline did not curate directions.

1. R07981, EC 1.7.3.3
   2 H2O + 1,3,7-trimethyluric acid + dioxygen <-> CO(2) + hydrogen peroxide + 3,6,8-Trimethylallantoin  (intracellular)
   Genes: AciX8_0720

Subsystem: Caffeine metabolism